Oxidative Phosphorylation in Fimbriimonas ginsengisoli Gsoil 348
Subsystem of KBase model GCF_000724625.1, a genome-scale metabolic model of Fimbriimonas ginsengisoli Gsoil 348. It holds 9 reactions and 8 genes.
The model file names no subsystems; reactions are grouped by the subsystem or pathway that their identifiers have in BiGG, VMH, KEGG or MetaCyc, so a group may be only a fragment of its pathway.

reaction | equation | compartment | EC | gene rule | PMID
hydrogenase (ubiquinone-8: 2 protons) | 2 H+ [cytosol] + H2 [cytosol] + Ubiquinone-8 [cytosol] => 2 H+ [extracellular space] + Ubiquinol-8 [cytosol] | several | 1.18.99.1 | OP10G_RS15840 | -
succinate dehyrdogenase | FADH2 + Ubiquinone-8 => FAD + H+ + Ubiquinol-8 | cytosol | - | OP10G_RS07970 and OP10G_RS20310 | -
quinone reductase | NADH + H+ + 2-Demethylmenaquinone 8 => NAD + 2-Demethylmenaquinol 8 | cytosol | 1.6.5.2, 1.6.5.3 | OP10G_RS00475 | -
lactate oxidation | L-Lactate + Ubiquinone-8 => Pyruvate + Ubiquinol-8 | cytosol | 1.1.2.3 | OP10G_RS10930 | -
Nitrate reductase (Ubiquinol-8) | 2 H+ [cytosol] + Nitrate [cytosol] + Ubiquinol-8 [cytosol] => H2O [cytosol] + 2 H+ [extracellular space] + Nitrite [cytosol] + Ubiquinone-8 [cytosol] | several | 1.7.99.4 | OP10G_RS04965 | -
Nitrate reductase (Menaquinol-8) | 2 H+ [cytosol] + Nitrate [cytosol] + Menaquinol 8 [cytosol] <=> H2O [cytosol] + 2 H+ [extracellular space] + Nitrite [cytosol] + Menaquinone 8 [cytosol] | several | - | OP10G_RS04975 or OP10G_RS04965 | -
NADH dehydrogenase (menaquinone-8 & 0 protons) | NADH + H+ + Menaquinone 8 => NAD + Menaquinol 8 | cytosol | 1.6.5.3 | OP10G_RS00475 | -
cytochrome oxidase bd (menaquinol-8: 2 protons) | 0.5 O2 [cytosol] + 2 H+ [cytosol] + Menaquinol 8 [cytosol] => H2O [cytosol] + 2 H+ [extracellular space] + Menaquinone 8 [cytosol] | several | - | OP10G_RS15840 or OP10G_RS15835 | -
L-Lactate dehydrogenase (menaquinone) | L-Lactate + Menaquinone 8 => Pyruvate + Menaquinol 8 | cytosol | 1.1.2.3 | OP10G_RS10930 | -